Pentose and glucuronate interconversions in Levilactobacillus brevis
Subsystem of Lactobacillus brevis strain JK09 (Tjmoutinho/Lactobacillus), a genome-scale metabolic model of Levilactobacillus brevis. It holds 15 reactions and 26 genes.
The model file names no subsystems; reactions are grouped by the subsystem or pathway that their identifiers have in BiGG, VMH, KEGG or MetaCyc, so a group may be only a fragment of its pathway.

1. ATP:D-ribulose 5-phosphotransferase (rxn01114_c), EC 2.7.1.16, 2.7.1.47
   ATP + D-Ribulose <=> ADP + H+ + D-Ribulose5-phosphate  (cytosol)
   Genes: 1580_._133_._peg_._1239 or 1580_._133_._peg_._2137

2. D-xylose aldose-ketose-isomerase (rxn01044_c), EC 5.3.1.5
   Xylose <=> D-Lyxulose  (cytosol)
   Genes: 1580_._133_._peg_._2068 or 1580_._133_._peg_._2785

3. ATP:D-xylulose 5-phosphotransferase (rxn01199_c), EC 2.7.1.17
   ATP + D-Lyxulose <=> ADP + H+ + D-Xylulose5-phosphate  (cytosol)
   Genes: 1580_._133_._peg_._2069 or 1580_._133_._peg_._440

4. L-ribulose-5-phosphate 4-epimerase (rxn04082_c), EC 5.1.3.4
   L-ribulose-5-phosphate <=> D-Xylulose5-phosphate  (cytosol)
   Genes: 1580_._133_._peg_._1238 or 1580_._133_._peg_._438

5. UTP:alpha-D-glucose-1-phosphate uridylyltransferase (rxn00213_c), EC 2.7.7.9
   UTP + Glucose-1-phosphate <=> PPi + UDP-glucose  (cytosol)
   Genes: 1580_._133_._peg_._143

6. D-Galacturonate aldose-ketose-isomerase (rxn01457_c), EC 5.3.1.12
   D-Galacturonate <=> D-Tagaturonate  (cytosol)
   Genes: 1580_._133_._peg_._195 or 1580_._133_._peg_._202 or 1580_._133_._peg_._218

7. D-Mannonate:NAD+ 5-oxidoreductase (rxn01775_c), EC 1.1.1.57
   NAD + D-Mannonate <=> NADH + H+ + D-Fructuronate  (cytosol)
   Genes: 1580_._133_._peg_._207

8. D-glucuronate aldose-ketose-isomerase (rxn01080_c), EC 5.3.1.12
   Glucuronate <=> D-Fructuronate  (cytosol)
   Genes: 1580_._133_._peg_._195 or 1580_._133_._peg_._202 or 1580_._133_._peg_._218

9. L-Arabitol:NADP+ 1-oxidoreductase (rxn01291_c), EC 1.1.1.21
   NADP + L-Lyxitol <=> NADPH + H+ + L-Arabinose  (cytosol)
   Genes: 1580_._133_._peg_._2079 or 1580_._133_._peg_._2186 or 1580_._133_._peg_._2723

10. L-Arabinose aldose-ketose-isomerase (rxn01292_c), EC 5.3.1.4
   L-Arabinose <=> L-Ribulose  (cytosol)
   Genes: 1580_._133_._peg_._1237 or 1580_._133_._peg_._295

11. ATP:L-ribulose 5-phosphotransferase (rxn01763_c), EC 2.7.1.16
   ATP + L-Ribulose <=> ADP + H+ + L-ribulose-5-phosphate  (cytosol)
   Genes: 1580_._133_._peg_._1239

12. L-ribulose-5-phosphate 3-epimerase (rxn02321_c), EC 5.-.-.-, 5.1.3.1, 5.1.3.22
   L-ribulose-5-phosphate <=> L-Xylulose 5-phosphate  (cytosol)
   Genes: 1580_._133_._peg_._1638 or 1580_._133_._peg_._2793 or 1580_._133_._peg_._663

13. D-mannonate hydro-lyase (rxn03885_c), EC 4.2.1.8
   D-Mannonate => H2O + 2-keto-3-deoxygluconate  (cytosol)
   Genes: 1580_._133_._peg_._206 or 1580_._133_._peg_._214

14. 2-Dehydro-3-deoxy-D-gluconate:NAD+ 5-oxidoreductase (rxn01124_c), EC 1.1.1.125, 1.1.1.127
   NAD + 2-keto-3-deoxygluconate <=> NADH + H+ + 2,5-Diketo-3-deoxy-D-gluconate  (cytosol)
   Genes: (1580_._133_._peg_._1335 or 1580_._133_._peg_._2178) or (1580_._133_._peg_._1335 or 1580_._133_._peg_._2178)

15. L-xylulose 1-phosphate glycolaldehyde-lyase (glycerone-phosphate-forming) (rxn01308_c), EC 4.1.2.19
   L-Xylulose 1-phosphate <=> Glycerone-phosphate + Glycolaldehyde  (cytosol)
   Genes: 1580_._133_._peg_._2105

Genes: 1580_._133_._peg_._2069, 1580_._133_._peg_._440, 1580_._133_._peg_._1238, 1580_._133_._peg_._438, 1580_._133_._peg_._1239, 1580_._133_._peg_._2137, 1580_._133_._peg_._1237, 1580_._133_._peg_._295, 1580_._133_._peg_._2068, 1580_._133_._peg_._2785, 1580_._133_._peg_._143, 1580_._133_._peg_._1335, 1580_._133_._peg_._2178, 1580_._133_._peg_._195, 1580_._133_._peg_._202, 1580_._133_._peg_._218, 1580_._133_._peg_._1638, 1580_._133_._peg_._2793, 1580_._133_._peg_._663, 1580_._133_._peg_._207, 1580_._133_._peg_._2079, 1580_._133_._peg_._2186, 1580_._133_._peg_._2723, 1580_._133_._peg_._206, 1580_._133_._peg_._214, 1580_._133_._peg_._2105